Glycerolipid metabolism in Erysipelothrix rhusiopathiae (strain Fujisawa)
Subsystem of Path2Models BMID000000140695, a genome-scale metabolic model of Erysipelothrix rhusiopathiae (strain Fujisawa). It holds 8 reactions and 6 genes.
The model assigns no subsystems; reactions are grouped by the KEGG pathway of their KEGG reaction, so a group may be only a fragment of its pathway. Arrows are two-way because the pipeline did not curate directions.

- H(+) + UDP + 3-D-Glucosyl-1,2-diacylglycerol <-> UDP-D-glucose(2-) + 1,2-diacyl-sn-glycerol in the intracellular. UDPglucose:1,2-diacylglycerol 3-D-glucosyltransferase (EC 2.4.1.157), encoded by ERH_RS03225.
- Diglucosyl-diacylglycerol + sn-glycerol 3-phosphate(2-) <-> Glycerophosphoglycoglycerolipid + 1,2-diacyl-sn-glycerol in the intracellular. Phosphatidylglycerol:membrane-derived-oligosaccharide-D-glucose glycerophosphotransferase (EC 2.7.8.20), encoded by ERH_RS00280.
- H(+) + a 1,2-diacylglycerol-3-phosphate + ADP <-> ATP + 1,2-diacyl-sn-glycerol in the intracellular. ATP:1,2-diacylglycerol 3-phosphotransferase (EC 2.7.1.107), encoded by ERH_RS04925.
- 1,2-diacyl-sn-glycerol + phosphate <-> a 1,2-diacylglycerol-3-phosphate + H2O in the intracellular. 1,2-diacyl-sn-glycerol 3-phosphate phosphohydrolase (EC 3.1.3.4, 3.1.3.81), encoded by ERH_RS04925.
- CoA + 1-acyl-sn-glycerol 3-phosphate <-> acyl-CoA + sn-glycerol 3-phosphate(2-) in the intracellular. acyl-CoA:sn-glycerol-3-phosphate 1-O-acyltransferase (EC 2.3.1.15), encoded by plsY.
- H(+) + sn-glycerol 3-phosphate(2-) + ADP <-> ATP + alditol in the intracellular. ATP:glycerol 3-phosphotransferase (EC 2.7.1.30), encoded by glpK.
- H2O + sn-glycerol 3-phosphate(2-) <-> alditol + phosphate in the intracellular. sn-glycerol-3-phosphate phosphohydrolase (EC 3.1.3.21), encoded by glpK.
- H2O + D-glyceraldehyde + NAD(+) <-> 2 H(+) + NADH(2-) + D-glycerate in the intracellular. D-Glyceraldehyde:NAD+ oxidoreductase (EC 1.2.1.3), encoded by ERH_RS08530.